# Metabolic pathways - Qipengyuania profunda (part 2 of 5)
KEGG pathway qpr01100
Organism: Qipengyuania profunda (Prokaryotes > Bacteria > Alphaproteobacteria > Qipengyuania)
Derived from the reference map by orthology, which does not show that the pathway is active here.
Only part of this genome's gene assignments is listed here.

Shikimate pathway, phosphoenolpyruvate + erythrose-4P => chorismate (module M00022, complete in this genome)
(2) 2-Dehydro-3-deoxy-D-arabino-heptonate 7-phosphate <=> 3-Dehydroquinate. 2-Dehydro-3-deoxy-D-arabino-heptonate 7-phosphate <=> 3-Dehydroquinate + Orthophosphate (R03083, EC 4.2.3.4). Catalysed by 3-dehydroquinate synthase: aroB (SD421_12085).
(3) 3-Dehydroquinate <=> 3-Dehydroshikimate. Reaction R03084.
(4) 3-Dehydroshikimate <=> Shikimate. Shikimate + NADP+ <=> 3-Dehydroshikimate + NADPH + H+ (R02413, EC 1.1.1.25). Catalysed by shikimate dehydrogenase: aroE (SD421_02540).
(5) Shikimate <=> Shikimate 3-phosphate. Reaction R02412.
(6) Shikimate 3-phosphate <=> 5-O-(1-Carboxyvinyl)-3-phosphoshikimate. Phosphoenolpyruvate + Shikimate 3-phosphate <=> Orthophosphate + 5-O-(1-Carboxyvinyl)-3-phosphoshikimate (R03460, EC 2.5.1.19). Catalysed by 3-phosphoshikimate 1-carboxyvinyltransferase: aroA (SD421_09560).
(7) 5-O-(1-Carboxyvinyl)-3-phosphoshikimate <=> Chorismate. 5-O-(1-Carboxyvinyl)-3-phosphoshikimate <=> Chorismate + Orthophosphate (R01714, EC 4.2.3.5). Catalysed by chorismate synthase: aroC (SD421_15930).

Guanine ribonucleotide biosynthesis, IMP => GDP,GTP (module M00050, complete in this genome)
(1) IMP <=> Xanthosine 5'-phosphate. IMP + NAD+ + H2O <=> Xanthosine 5'-phosphate + NADH + H+ (R01130, EC 1.1.1.205). Catalysed by IMP dehydrogenase: guaB (SD421_09945).
(2) Xanthosine 5'-phosphate <=> GMP. ATP + Xanthosine 5'-phosphate + Ammonia <=> AMP + Diphosphate + GMP (R01230, EC 6.3.5.2). Catalysed by GMP synthase (glutamine-hydrolysing): guaA (SD421_03805). Alternatively: ATP + Xanthosine 5'-phosphate + L-Glutamine + H2O <=> AMP + Diphosphate + GMP + L-Glutamate (R01231, EC 6.3.5.2). Catalysed by GMP synthase (glutamine-hydrolysing): guaA.
(3) GMP <=> GDP. ATP + GMP <=> ADP + GDP (R00332, EC 2.7.4.8). Catalysed by guanylate kinase: gmk (SD421_05240).
(4) GDP <=> GTP. ATP + GDP <=> ADP + GTP (R00330, EC 2.7.4.6). Catalysed by nucleoside-diphosphate kinase: ndk.

Pyrimidine ribonucleotide biosynthesis, UMP => UDP/UTP,CDP/CTP (module M00052, complete in this genome)
(1) UMP <=> UDP. ATP + UMP <=> ADP + UDP (R00158, EC 2.7.4.22). Catalysed by uridylate kinase: pyrH (SD421_12465).
(2) UDP <=> UTP. ATP + UDP <=> ADP + UTP (R00156, EC 2.7.4.6). Catalysed by nucleoside-diphosphate kinase: ndk.
(3) UTP <=> CTP. ATP + UTP + Ammonia <=> ADP + Orthophosphate + CTP (R00571, EC 6.3.4.2). Catalysed by CTP synthase: SD421_10520. Alternatively: ATP + UTP + L-Glutamine + H2O <=> ADP + Orthophosphate + CTP + L-Glutamate (R00573, EC 6.3.4.2). Catalysed by CTP synthase: SD421_10520.
(4) CTP <=> CDP. ATP + CDP <=> ADP + CTP (R00570, EC 2.7.4.6). Catalysed by nucleoside-diphosphate kinase: ndk.

Pentose phosphate pathway, non-oxidative phase, fructose-6P => ribose-5P (module M00007, complete in this genome)
(1) D-Fructose 6-phosphate + D-Glyceraldehyde 3-phosphate <=> D-Erythrose 4-phosphate + D-Xylulose 5-phosphate (R01067, EC 2.2.1.1). Catalysed by transketolase: tkt (SD421_11790).
(2) D-Erythrose 4-phosphate + D-Fructose 6-phosphate <=> Sedoheptulose 7-phosphate + D-Glyceraldehyde 3-phosphate. Sedoheptulose 7-phosphate + D-Glyceraldehyde 3-phosphate <=> D-Erythrose 4-phosphate + D-Fructose 6-phosphate (R08575, EC 2.2.1.2). Catalysed by transaldolase: fsa (SD421_08100).
(3) Sedoheptulose 7-phosphate + D-Glyceraldehyde 3-phosphate <=> D-Ribose 5-phosphate + D-Xylulose 5-phosphate (R01641, EC 2.2.1.1). Catalysed by transketolase: tkt.
(4) D-Xylulose 5-phosphate <=> D-Ribulose 5-phosphate. D-Ribulose 5-phosphate <=> D-Xylulose 5-phosphate (R01529, EC 5.1.3.1). Catalysed by ribulose-phosphate 3-epimerase: rpe (SD421_03115).
(5) D-Ribulose 5-phosphate <=> D-Ribose 5-phosphate. D-Ribose 5-phosphate <=> D-Ribulose 5-phosphate (R01056, EC 5.3.1.6). Catalysed by ribose 5-phosphate isomerase B: rpiB (SD421_11290).

Coenzyme A biosynthesis, pantothenate => CoA (module M00120, complete in this genome)
(1) Pantothenate <=> D-4'-Phosphopantothenate. ATP + Pantothenate <=> ADP + D-4'-Phosphopantothenate (R03018, EC 2.7.1.33). Catalysed by type III pantothenate kinase: SD421_10415.
(2) D-4'-Phosphopantothenate <=> (R)-4'-Phosphopantothenoyl-L-cysteine. CTP + D-4'-Phosphopantothenate + L-Cysteine <=> CMP + Diphosphate + (R)-4'-Phosphopantothenoyl-L-cysteine (R04231, EC 6.3.2.5). Catalysed by phosphopantothenoylcysteine decarboxylase / phosphopantothenate---cysteine ligase: SD421_16000.
(3) (R)-4'-Phosphopantothenoyl-L-cysteine <=> Pantetheine 4'-phosphate. (R)-4'-Phosphopantothenoyl-L-cysteine <=> Pantetheine 4'-phosphate + CO2 (R03269, EC 4.1.1.36). Catalysed by phosphopantothenoylcysteine decarboxylase / phosphopantothenate---cysteine ligase: SD421_16000.
(4) Pantetheine 4'-phosphate <=> Dephospho-CoA. ATP + Pantetheine 4'-phosphate <=> Diphosphate + Dephospho-CoA (R03035, EC 2.7.7.3). Catalysed by pantetheine-phosphate adenylyltransferase: coaD (SD421_11390).
(5) Dephospho-CoA <=> CoA. ATP + Dephospho-CoA <=> ADP + CoA (R00130, EC 2.7.1.24). Catalysed by dephospho-CoA kinase: coaE (SD421_02545).

Biotin biosynthesis, pimeloyl-ACP/CoA => biotin (module M00123, complete in this genome)
(1) Pimeloyl-[acyl-carrier protein] <=> 8-Amino-7-oxononanoate. Pimeloyl-[acyl-carrier protein] + L-Alanine <=> 8-Amino-7-oxononanoate + Acyl-carrier protein + CO2 (R10124, EC 2.3.1.47). Catalysed by 8-amino-7-oxononanoate synthase: SD421_01655, SD421_13360.
(2) New starting compound: Pimeloyl-CoA <=> 8-Amino-7-oxononanoate. Pimeloyl-CoA + L-Alanine <=> 8-Amino-7-oxononanoate + CoA + CO2 (R03210, EC 2.3.1.47). Catalysed by 8-amino-7-oxononanoate synthase: SD421_01655, SD421_13360.
(3) 8-Amino-7-oxononanoate <=> 7,8-Diaminononanoate. S-Adenosyl-L-methionine + 8-Amino-7-oxononanoate <=> S-Adenosyl-4-methylthio-2-oxobutanoate + 7,8-Diaminononanoate (R03231, EC 2.6.1.62). Catalysed by adenosylmethionine---8-amino-7-oxononanoate aminotransferase: SD421_13350.
(4) 7,8-Diaminononanoate <=> Dethiobiotin. ATP + 7,8-Diaminononanoate + CO2 <=> ADP + Orthophosphate + Dethiobiotin (R03182, EC 6.3.3.3). Catalysed by dethiobiotin synthetase: bioD (SD421_13355).
(5) Dethiobiotin <=> Biotin. Dethiobiotin + Sulfur donor + 2 S-Adenosyl-L-methionine + 2 e- + 2 H+ <=> Biotin + 2 L-Methionine + 2 5'-Deoxyadenosine (R01078, EC 2.8.1.6). Catalysed by biotin synthase: bioB (SD421_12105).

Adenine ribonucleotide biosynthesis, IMP => ADP,ATP (module M00049, complete in this genome)
(1) IMP <=> N6-(1,2-Dicarboxyethyl)-AMP. GTP + IMP + L-Aspartate <=> GDP + Orthophosphate + N6-(1,2-Dicarboxyethyl)-AMP (R01135, EC 6.3.4.4). Catalysed by adenylosuccinate synthase: SD421_13800.
(2) N6-(1,2-Dicarboxyethyl)-AMP <=> AMP. N6-(1,2-Dicarboxyethyl)-AMP <=> Fumarate + AMP (R01083, EC 4.3.2.2). Catalysed by adenylosuccinate lyase: purB (SD421_09475).
(3) AMP <=> ADP. ATP + AMP <=> 2 ADP (R00127, EC 2.7.4.3). Catalysed by adenylate kinase: SD421_08890.
(4) ADP <=> ATP. ATP + NDP <=> ADP + Nucleoside triphosphate (R00331, EC 2.7.4.6). Catalysed by nucleoside-diphosphate kinase: ndk.

Leucine biosynthesis, 2-oxoisovalerate => 2-oxoisocaproate (module M00432, complete in this genome)
(1) 3-Methyl-2-oxobutanoic acid + Acetyl-CoA <=> alpha-Isopropylmalate. alpha-Isopropylmalate + CoA <=> Acetyl-CoA + 3-Methyl-2-oxobutanoic acid + H2O (R01213, EC 2.3.3.13). Catalysed by 2-isopropylmalate synthase: leuA (SD421_11490).
(2) alpha-Isopropylmalate => (2R,3S)-3-Isopropylmalate. alpha-Isopropylmalate <=> 2-Isopropylmaleate + H2O (R03968, EC 4.2.1.33). Catalysed by 3-isopropylmalate/(R)-2-methylmalate dehydratase large subunit: leuC (SD421_07330); 3-isopropylmalate/(R)-2-methylmalate dehydratase small subunit: leuD (SD421_07315). Then: (2R,3S)-3-Isopropylmalate <=> 2-Isopropylmaleate + H2O (R04001, EC 4.2.1.33). Catalysed by 3-isopropylmalate/(R)-2-methylmalate dehydratase large subunit: leuC; 3-isopropylmalate/(R)-2-methylmalate dehydratase small subunit: leuD.
(3) (2R,3S)-3-Isopropylmalate <=> 4-Methyl-2-oxopentanoate. (2R,3S)-3-Isopropylmalate + NAD+ <=> (2S)-2-Isopropyl-3-oxosuccinate + NADH + H+ (R04426, EC 1.1.1.85). Catalysed by 3-isopropylmalate dehydrogenase: leuB (SD421_08630). Then: 4-Methyl-2-oxopentanoate + CO2 <=> (2S)-2-Isopropyl-3-oxosuccinate (R01652). Non-enzymatic.

Lipoic acid biosynthesis, plants and bacteria, octanoyl-ACP => dihydrolipoyl-E2/H (module M00881, complete in this genome)
(1) Octanoyl-[acp] <=> [Lipoyl-carrier protein E2]-N6-octanoyl-L-lysine. Octanoyl-[acp] + Lipoyl-carrier protein E2 <=> [Lipoyl-carrier protein E2]-N6-octanoyl-L-lysine + Acyl-carrier protein (R12427, EC 2.3.1.181). Catalysed by lipoyl(octanoyl) transferase: lipB (SD421_14875).
(2) [Lipoyl-carrier protein E2]-N6-octanoyl-L-lysine <=> Enzyme N6-(dihydrolipoyl)lysine. [Lipoyl-carrier protein E2]-N6-octanoyl-L-lysine + [Fe-S] cluster scaffold protein carrying a [4Fe-4S]2+ cluster + 2 S-Adenosyl-L-methionine + 2 Reduced [2Fe-2S] ferredoxin + 8 H+ <=> Enzyme N6-(dihydrolipoyl)lysine + [Fe-S] cluster scaffold protein + 2 Hydrogen sulfide + 4 Fe2+ + 2 L-Methionine + 2 5'-Deoxyadenosine + 2 Oxidized [2Fe-2S] ferredoxin (R12423, EC 2.8.1.8). Catalysed by lipoyl synthase: lipA (SD421_10630).
(3) From the substrate of step 1: Octanoyl-[acp] <=> [Glycine cleavage system H]-N6-octanoyl-L-lysine. Octanoyl-[acp] + Glycine cleavage system H <=> [Glycine cleavage system H]-N6-octanoyl-L-lysine + Acyl-carrier protein (R12428, EC 2.3.1.181). Catalysed by lipoyl(octanoyl) transferase: lipB.
(4) [Glycine cleavage system H]-N6-octanoyl-L-lysine <=> Dihydrolipoylprotein. [Glycine cleavage system H]-N6-octanoyl-L-lysine + [Fe-S] cluster scaffold protein carrying a [4Fe-4S]2+ cluster + 2 S-Adenosyl-L-methionine + 2 Reduced [2Fe-2S] ferredoxin + 8 H+ <=> Dihydrolipoylprotein + [Fe-S] cluster scaffold protein + 2 Hydrogen sulfide + 4 Fe2+ + 2 L-Methionine + 2 5'-Deoxyadenosine + 2 Oxidized [2Fe-2S] ferredoxin (R12424, EC 2.8.1.8). Catalysed by lipoyl synthase: lipA.

Serine biosynthesis, glycerate-3P => serine (module M00020, complete in this genome)
(1) 3-Phospho-D-glycerate <=> 3-Phosphonooxypyruvate. 3-Phospho-D-glycerate + NAD+ <=> 3-Phosphonooxypyruvate + NADH + H+ (R01513, EC 1.1.1.95). Catalysed by D-3-phosphoglycerate dehydrogenase / 2-oxoglutarate reductase: serA (SD421_13830).
(2) 3-Phosphonooxypyruvate <=> O-Phospho-L-serine. O-Phospho-L-serine + 2-Oxoglutarate <=> 3-Phosphonooxypyruvate + L-Glutamate (R04173, EC 2.6.1.52). Catalysed by phosphoserine aminotransferase: SD421_13835.
(3) O-Phospho-L-serine <=> L-Serine. O-Phospho-L-serine + H2O <=> L-Serine + Orthophosphate (R00582, EC 3.1.3.3). Catalysed by phosphoserine phosphatase: serB (SD421_11435).

Ornithine biosynthesis, glutamate => ornithine (module M00028, complete in this genome)
(1) L-Glutamate <=> N-Acetyl-L-glutamate. Reaction R00259.
(2) N-Acetyl-L-glutamate <=> N-Acetyl-L-glutamate 5-phosphate. ATP + N-Acetyl-L-glutamate <=> ADP + N-Acetyl-L-glutamate 5-phosphate (R02649, EC 2.7.2.8). Catalysed by acetylglutamate kinase: argB (SD421_03930).
(3) N-Acetyl-L-glutamate 5-phosphate <=> N-Acetyl-L-glutamate 5-semialdehyde. N-Acetyl-L-glutamate 5-semialdehyde + Orthophosphate + NADP+ <=> N-Acetyl-L-glutamate 5-phosphate + NADPH + H+ (R03443, EC 1.2.1.38). Catalysed by N-acetyl-gamma-glutamyl-phosphate reductase: argC (SD421_14040).
(4) N-Acetyl-L-glutamate 5-semialdehyde <=> N-Acetylornithine. N-Acetylornithine + 2-Oxoglutarate <=> N-Acetyl-L-glutamate 5-semialdehyde + L-Glutamate (R02283, EC 2.6.1.11). Catalysed by acetylornithine/N-succinyldiaminopimelate aminotransferase: SD421_01805.
(5) N-Acetylornithine <=> L-Ornithine. Reaction R00669 or R02282.

Citrate cycle, first carbon oxidation, oxaloacetate => 2-oxoglutarate (module M00010, complete in this genome)
(1) Oxaloacetate + Acetyl-CoA <=> Citrate. Reaction R00351.
(2) Citrate <=> Isocitrate. Citrate <=> cis-Aconitate + H2O (R01325, EC 4.2.1.3). Catalysed by aconitate hydratase A / 2-methylisocitrate dehydratase: acnA (SD421_15895). Then: Isocitrate <=> cis-Aconitate + H2O (R01900, EC 4.2.1.3). Catalysed by aconitate hydratase A / 2-methylisocitrate dehydratase: acnA. Alternatively: Citrate <=> Isocitrate (R01324, EC 4.2.1.3). Catalysed by aconitate hydratase A / 2-methylisocitrate dehydratase: acnA.
(3) Isocitrate <=> 2-Oxoglutarate. Reaction R01899 then R00268 or R00267 or R00709.

Entner-Doudoroff pathway, glucose-6P => glyceraldehyde-3P + pyruvate (module M00008, complete in this genome)
(1) beta-D-Glucose 6-phosphate <=> D-Glucono-1,5-lactone 6-phosphate. beta-D-Glucose 6-phosphate + NADP+ <=> D-Glucono-1,5-lactone 6-phosphate + NADPH + H+ (R02736, EC 1.1.1.363, 1.1.1.49). Catalysed by glucose-6-phosphate 1-dehydrogenase: zwf (SD421_14760).
(2) D-Glucono-1,5-lactone 6-phosphate <=> 6-Phospho-D-gluconate. Reaction R02035.
(3) 6-Phospho-D-gluconate <=> 2-Dehydro-3-deoxy-6-phospho-D-gluconate. 6-Phospho-D-gluconate <=> 2-Dehydro-3-deoxy-6-phospho-D-gluconate + H2O (R02036, EC 4.2.1.12). Catalysed by phosphogluconate dehydratase: edd (SD421_14765).
(4) 2-Dehydro-3-deoxy-6-phospho-D-gluconate <=> D-Glyceraldehyde 3-phosphate + Pyruvate (R05605, EC 4.1.2.14). Catalysed by 2-dehydro-3-deoxyphosphogluconate aldolase / (4S)-4-hydroxy-2-oxoglutarate aldolase: eda (SD421_14775).

Proline biosynthesis, glutamate => proline (module M00015, complete in this genome)
(1) L-Glutamate <=> L-Glutamyl 5-phosphate. ATP + L-Glutamate <=> ADP + L-Glutamyl 5-phosphate (R00239, EC 2.7.2.11). Catalysed by glutamate 5-kinase: proB (SD421_07575), proB (SD421_09815).
(2) L-Glutamyl 5-phosphate <=> L-Glutamate 5-semialdehyde. L-Glutamate 5-semialdehyde + Orthophosphate + NADP+ <=> L-Glutamyl 5-phosphate + NADPH + H+ (R03313, EC 1.2.1.41). Catalysed by glutamate-5-semialdehyde dehydrogenase: SD421_09805.
(3) L-Glutamate 5-semialdehyde <=> (S)-1-Pyrroline-5-carboxylate. L-Glutamate 5-semialdehyde <=> (S)-1-Pyrroline-5-carboxylate + H2O (R03314). Non-enzymatic.
(4) (S)-1-Pyrroline-5-carboxylate <=> L-Proline. L-Proline + NADP+ <=> (S)-1-Pyrroline-5-carboxylate + NADPH + H+ (R01251, EC 1.5.1.2). Catalysed by pyrroline-5-carboxylate reductase: SD421_09810.

Pyruvate oxidation, pyruvate => acetyl-CoA (module M00307, complete in this genome)
(1) Pyruvate + Thiamin diphosphate => 2-(alpha-Hydroxyethyl)thiamine diphosphate. Pyruvate + Thiamin diphosphate <=> 2-(alpha-Hydroxyethyl)thiamine diphosphate + CO2 (R00014, EC 1.2.4.1, 2.2.1.6). Catalysed by pyruvate dehydrogenase E1 component subunit alpha: pdhA (SD421_10580); pyruvate dehydrogenase E1 component subunit beta: SD421_10585; acetolactate synthase I/II/III large subunit: SD421_01415, SD421_08135, ilvB, SD421_12330; acetolactate synthase I/III small subunit: ilvN.
(2) 2-(alpha-Hydroxyethyl)thiamine diphosphate + Enzyme N6-(lipoyl)lysine <=> [Dihydrolipoyllysine-residue acetyltransferase] S-acetyldihydrolipoyllysine + Thiamin diphosphate (R03270, EC 1.2.4.1). Catalysed by pyruvate dehydrogenase E1 component subunit alpha: pdhA; pyruvate dehydrogenase E1 component subunit beta: SD421_10585.
(3) [Dihydrolipoyllysine-residue acetyltransferase] S-acetyldihydrolipoyllysine => Acetyl-CoA + Enzyme N6-(dihydrolipoyl)lysine. Acetyl-CoA + Enzyme N6-(dihydrolipoyl)lysine <=> CoA + [Dihydrolipoyllysine-residue acetyltransferase] S-acetyldihydrolipoyllysine (R02569, EC 2.3.1.12). Catalysed by pyruvate dehydrogenase E2 component (dihydrolipoyllysine-residue acetyltransferase): SD421_10770.
* Alternative to steps 1-3: Pyruvate <=> Acetyl-CoA. Pyruvate + CoA + NAD+ <=> Acetyl-CoA + CO2 + NADH + H+ (R00209, EC 1.2.1.104). Catalysed by pyruvate dehydrogenase E1 component subunit alpha: pdhA; pyruvate dehydrogenase E1 component subunit beta: SD421_10585; dihydrolipoyl dehydrogenase: lpdA; pyruvate dehydrogenase E2 component (dihydrolipoyllysine-residue acetyltransferase): SD421_10770. Alternatively: 2 Reduced ferredoxin + Acetyl-CoA + CO2 + 2 H+ <=> 2 Oxidized ferredoxin + Pyruvate + CoA (R01196, EC 1.2.7.11). Catalysed by 2-oxoglutarate/2-oxoacid ferredoxin oxidoreductase subunit alpha: SD421_09975; 2-oxoglutarate/2-oxoacid ferredoxin oxidoreductase subunit beta: SD421_09980.
(4) Enzyme N6-(dihydrolipoyl)lysine <=> Enzyme N6-(lipoyl)lysine. Reaction R07618 (lpdA), as in step 3 of module M00011.

GDP-Man biosynthesis, Fru-6P => GDP-Man (module M01000, complete in this genome)
(1) D-Fructose 6-phosphate <=> D-Mannose 6-phosphate. D-Mannose 6-phosphate <=> D-Fructose 6-phosphate (R00772, EC 5.3.1.8). Catalysed by mannose-6-phosphate isomerase: SD421_09365; mannose-1-phosphate guanylyltransferase / mannose-6-phosphate isomerase: SD421_09370.
(2) D-Mannose 6-phosphate <=> D-Mannose 1-phosphate (R01818, EC 5.4.2.8). Catalysed by phosphomannomutase: SD421_01985.
(3) D-Mannose 1-phosphate <=> GDP-mannose. GTP + D-Mannose 1-phosphate <=> Diphosphate + GDP-mannose (R00885, EC 2.7.7.13). Catalysed by mannose-1-phosphate guanylyltransferase / mannose-6-phosphate isomerase: SD421_09370.

Cysteine biosynthesis, serine => cysteine (module M00021, complete in this genome)
(1) L-Serine <=> O-Acetyl-L-serine. L-Serine + Acetyl-CoA <=> O-Acetyl-L-serine + CoA (R00586, EC 2.3.1.30). Catalysed by serine O-acetyltransferase: epsC (SD421_07955).
(2) O-Acetyl-L-serine + Hydrogen sulfide <=> L-Cysteine. O-Acetyl-L-serine + Hydrogen sulfide <=> L-Cysteine + Acetate (R00897, EC 2.5.1.47). Catalysed by cysteine synthase: cysK (SD421_11005), SD421_13985.

Glutathione biosynthesis, glutamate => glutathione (module M00118, complete in this genome)
(1) L-Glutamate <=> gamma-L-Glutamyl-L-cysteine. ATP + L-Glutamate + L-Cysteine <=> ADP + Orthophosphate + gamma-L-Glutamyl-L-cysteine (R00894, EC 6.3.2.2). Catalysed by glutamate---cysteine ligase: SD421_12870.
(2) gamma-L-Glutamyl-L-cysteine <=> Glutathione. ATP + gamma-L-Glutamyl-L-cysteine + Glycine <=> ADP + Orthophosphate + Glutathione (R00497, EC 6.3.2.3). Catalysed by glutathione synthase: gshB (SD421_10910).

Assimilatory nitrate reduction, nitrate => ammonia (module M00531, complete in this genome)
(1) Nitrate <=> Nitrite. Reaction R00791 or R00794 or R00796 or R00798.
(2) Nitrite <=> Ammonia. Ammonia + 3 NAD+ + 2 H2O <=> Nitrite + 3 NADH + 3 H+ (R00787, EC 1.7.1.4). Catalysed by nitrite reductase [NAD(P)H] small subunit: nirD (SD421_05440); nitrite reductase [NAD(P)H] large subunit: nirB (SD421_05445). Alternatively: Ammonia + 3 NADP+ + 2 H2O <=> Nitrite + 3 NADPH + 3 H+ (R00789, EC 1.7.1.4). Catalysed by nitrite reductase [NAD(P)H] small subunit: nirD; nitrite reductase [NAD(P)H] large subunit: nirB.

CAM (Crassulacean acid metabolism), light (module M00169, complete in this genome)
(1) (S)-Malate <=> Pyruvate + CO2. (S)-Malate + NADP+ <=> Pyruvate + CO2 + NADPH + H+ (R00216, EC 1.1.1.40). Catalysed by malate dehydrogenase (oxaloacetate-decarboxylating)(NADP+): SD421_01525.
(2) Pyruvate <=> Phosphoenolpyruvate. ATP + Pyruvate + Orthophosphate <=> AMP + Phosphoenolpyruvate + Diphosphate (R00206, EC 2.7.9.1). Catalysed by pyruvate, orthophosphate dikinase: ppdK (SD421_11040).

Proline degradation, proline => glutamate (module M00970, complete in this genome)
(1) L-Proline <=> (S)-1-Pyrroline-5-carboxylate. L-Proline + Quinone <=> (S)-1-Pyrroline-5-carboxylate + Hydroquinone (R01253, EC 1.5.5.2). Catalysed by RHH-type transcriptional regulator, proline utilization regulon repressor / proline dehydrogenase / delta 1-pyrroline-5-carboxylate dehydrogenase: putA (SD421_16220).
(2) (S)-1-Pyrroline-5-carboxylate <=> L-Glutamate 5-semialdehyde. L-Glutamate 5-semialdehyde <=> (S)-1-Pyrroline-5-carboxylate + H2O (R03314). Non-enzymatic.
(3) L-Glutamate 5-semialdehyde <=> L-Glutamate. L-Glutamate 5-semialdehyde + NADP+ + H2O <=> L-Glutamate + NADPH + H+ (R13148, EC 1.2.1.88). Catalysed by RHH-type transcriptional regulator, proline utilization regulon repressor / proline dehydrogenase / delta 1-pyrroline-5-carboxylate dehydrogenase: putA.

UDP-GlcA/GalA biosynthesis, UDP-Glc => UDP-GlcA => UDP-GalA (module M00999, complete in this genome)
(1) UDP-glucose <=> UDP-glucuronate. UDP-glucose + H2O + 2 NAD+ <=> UDP-glucuronate + 2 NADH + 2 H+ (R00286, EC 1.1.1.22). Catalysed by UDPglucose 6-dehydrogenase: SD421_09235.
(2) UDP-glucuronate <=> UDP-D-galacturonate (R01385, EC 5.1.3.6). Catalysed by UDP-glucuronate 4-epimerase: SD421_09240.

Zeaxanthin biosynthesis, lycopene => beta-carotene => zeaxanthin (module M01045, complete in this genome)
(1) Lycopene <=> gamma-Carotene (R05341, EC 5.5.1.19). Catalysed by lycopene beta-cyclase: crtY (SD421_15075).
(2) gamma-Carotene <=> beta-Carotene (R03824, EC 5.5.1.19). Catalysed by lycopene beta-cyclase: crtY.
(3) beta-Carotene => beta-Cryptoxanthin. Reaction R07558.
(4) beta-Cryptoxanthin => Zeaxanthin. Reaction R07559.

Reductive pentose phosphate cycle (Calvin cycle) (module M00165, partly present)
(1) CO2 + D-Ribulose 1,5-bisphosphate <=> 3-Phospho-D-glycerate. Reaction R00024.
(2) 3-Phospho-D-glycerate <=> 3-Phospho-D-glyceroyl phosphate. Reaction R01512 (SD421_11780), as in step 4 of module M00003.
(3) 3-Phospho-D-glyceroyl phosphate <=> D-Glyceraldehyde 3-phosphate. Reaction R01061 (gap), as in step 5 of module M00003.
(4) D-Glyceraldehyde 3-phosphate <=> Glycerone phosphate. Reaction R01015 (tpiA), as in step 6 of module M00003.
(5) D-Glyceraldehyde 3-phosphate + Glycerone phosphate <=> D-Fructose 1,6-bisphosphate. Reaction R01068 (SD421_11750), as in step 7 of module M00003.
(6) D-Fructose 1,6-bisphosphate <=> D-Fructose 6-phosphate. Reaction R00762 (glpX), as in step 8 of module M00003.
(7) D-Fructose 6-phosphate + D-Glyceraldehyde 3-phosphate <=> D-Erythrose 4-phosphate + D-Xylulose 5-phosphate. Reaction R01067 (tkt), as in step 1 of module M00007.
(8) D-Erythrose 4-phosphate + Glycerone phosphate <=> Sedoheptulose 1,7-bisphosphate. Sedoheptulose 1,7-bisphosphate <=> Glycerone phosphate + D-Erythrose 4-phosphate (R01829, EC 4.1.2.13). Catalysed by fructose-bisphosphate aldolase, class I: SD421_11750.
(9) From the product of step 7: D-Erythrose 4-phosphate + D-Fructose 6-phosphate <=> Sedoheptulose 7-phosphate + D-Glyceraldehyde 3-phosphate. Reaction R08575 (fsa), as in step 2 of module M00007.
(10) From the product of step 8: Sedoheptulose 1,7-bisphosphate <=> Sedoheptulose 7-phosphate. Sedoheptulose 1,7-bisphosphate + H2O <=> Sedoheptulose 7-phosphate + Orthophosphate (R01845, EC 3.1.3.11, 3.1.3.37). Catalysed by fructose-1,6-bisphosphatase II / sedoheptulose-1,7-bisphosphatase: glpX.
(11) Sedoheptulose 7-phosphate + D-Glyceraldehyde 3-phosphate <=> D-Ribose 5-phosphate + D-Xylulose 5-phosphate. Reaction R01641 (tkt), as in step 3 of module M00007.
(12) D-Ribose 5-phosphate <=> D-Ribulose 5-phosphate. Reaction R01056 (rpiB), as in step 5 of module M00007.
(13) From the product of step 11: D-Xylulose 5-phosphate <=> D-Ribulose 5-phosphate. Reaction R01529 (rpe), as in step 4 of module M00007.
(14) D-Ribulose 5-phosphate <=> D-Ribulose 1,5-bisphosphate. Reaction R01523.

De novo purine biosynthesis, PRPP + glutamine => IMP (module M00048, partly present)
(1) 5-Phospho-alpha-D-ribose 1-diphosphate + L-Glutamine <=> 5-Phosphoribosylamine. 5-Phosphoribosylamine + Diphosphate + L-Glutamate <=> L-Glutamine + 5-Phospho-alpha-D-ribose 1-diphosphate + H2O (R01072, EC 2.4.2.14). Catalysed by amidophosphoribosyltransferase: purF (SD421_10020).
(2) 5-Phosphoribosylamine <=> 5'-Phosphoribosylglycinamide. ATP + 5-Phosphoribosylamine + Glycine <=> ADP + Orthophosphate + 5'-Phosphoribosylglycinamide (R04144, EC 6.3.4.13). Catalysed by phosphoribosylamine---glycine ligase: purD (SD421_02775).
(3) 5'-Phosphoribosylglycinamide <=> 5'-Phosphoribosyl-N-formylglycinamide. 10-Formyltetrahydrofolate + 5'-Phosphoribosylglycinamide <=> Tetrahydrofolate + 5'-Phosphoribosyl-N-formylglycinamide (R04325, EC 2.1.2.2). Catalysed by phosphoribosylglycinamide formyltransferase 1: purN (SD421_07935). Alternatively: Formate + ATP + 5'-Phosphoribosylglycinamide <=> ADP + Orthophosphate + 5'-Phosphoribosyl-N-formylglycinamide (R06974, EC 6.3.1.21). Catalysed by phosphoribosylglycinamide formyltransferase 2: purT (SD421_04380).
(4) 5'-Phosphoribosyl-N-formylglycinamide <=> 2-(Formamido)-N1-(5'-phosphoribosyl)acetamidine. ATP + 5'-Phosphoribosyl-N-formylglycinamide + L-Glutamine + H2O <=> ADP + Orthophosphate + 2-(Formamido)-N1-(5'-phosphoribosyl)acetamidine + L-Glutamate (R04463, EC 6.3.5.3). Catalysed by phosphoribosylformylglycinamidine synthase subunit PurS: purS (SD421_13375); phosphoribosylformylglycinamidine synthase subunit PurQ / glutaminase: purQ (SD421_13380); phosphoribosylformylglycinamidine synthase subunit PurL: purL (SD421_11415).
(5) 2-(Formamido)-N1-(5'-phosphoribosyl)acetamidine <=> Aminoimidazole ribotide. Reaction R04208.
(6) Aminoimidazole ribotide <=> 5-Carboxyamino-1-(5-phospho-D-ribosyl)imidazole. ATP + Aminoimidazole ribotide + HCO3- <=> ADP + Orthophosphate + 5-Carboxyamino-1-(5-phospho-D-ribosyl)imidazole (R07404, EC 6.3.4.18). Catalysed by 5-(carboxyamino)imidazole ribonucleotide synthase: SD421_02110.
(7) 5-Carboxyamino-1-(5-phospho-D-ribosyl)imidazole <=> 1-(5-Phospho-D-ribosyl)-5-amino-4-imidazolecarboxylate (R07405, EC 5.4.99.18). Catalysed by 5-(carboxyamino)imidazole ribonucleotide mutase: purE (SD421_02105).
(8) 1-(5-Phospho-D-ribosyl)-5-amino-4-imidazolecarboxylate <=> 1-(5'-Phosphoribosyl)-5-amino-4-(N-succinocarboxamide)-imidazole. ATP + 1-(5-Phospho-D-ribosyl)-5-amino-4-imidazolecarboxylate + L-Aspartate <=> ADP + Orthophosphate + 1-(5'-Phosphoribosyl)-5-amino-4-(N-succinocarboxamide)-imidazole (R04591, EC 6.3.2.6). Catalysed by phosphoribosylaminoimidazole-succinocarboxamide synthase: purC (SD421_13365).
(9) 1-(5'-Phosphoribosyl)-5-amino-4-(N-succinocarboxamide)-imidazole <=> 1-(5'-Phosphoribosyl)-5-amino-4-imidazolecarboxamide. 1-(5'-Phosphoribosyl)-5-amino-4-(N-succinocarboxamide)-imidazole <=> Fumarate + 1-(5'-Phosphoribosyl)-5-amino-4-imidazolecarboxamide (R04559, EC 4.3.2.2). Catalysed by adenylosuccinate lyase: purB.
(10) 1-(5'-Phosphoribosyl)-5-amino-4-imidazolecarboxamide <=> 1-(5'-Phosphoribosyl)-5-formamido-4-imidazolecarboxamide. 10-Formyltetrahydrofolate + 1-(5'-Phosphoribosyl)-5-amino-4-imidazolecarboxamide <=> Tetrahydrofolate + 1-(5'-Phosphoribosyl)-5-formamido-4-imidazolecarboxamide (R04560, EC 2.1.2.3). Catalysed by phosphoribosylaminoimidazolecarboxamide formyltransferase / IMP cyclohydrolase: purH (SD421_03125).
(11) 1-(5'-Phosphoribosyl)-5-formamido-4-imidazolecarboxamide <=> IMP. IMP + H2O <=> 1-(5'-Phosphoribosyl)-5-formamido-4-imidazolecarboxamide (R01127, EC 3.5.4.10). Catalysed by phosphoribosylaminoimidazolecarboxamide formyltransferase / IMP cyclohydrolase: purH.

Histidine biosynthesis, PRPP => histidine (module M00026, partly present)
(1) 5-Phospho-alpha-D-ribose 1-diphosphate <=> 1-(5-Phospho-D-ribosyl)-ATP. 1-(5-Phospho-D-ribosyl)-ATP + Diphosphate <=> ATP + 5-Phospho-alpha-D-ribose 1-diphosphate (R01071, EC 2.4.2.17). Catalysed by ATP phosphoribosyltransferase: hisG (SD421_13200); ATP phosphoribosyltransferase regulatory subunit: SD421_13825.
(2) 1-(5-Phospho-D-ribosyl)-ATP <=> Phosphoribosyl-AMP. 1-(5-Phospho-D-ribosyl)-ATP + H2O <=> Phosphoribosyl-AMP + Diphosphate (R04035, EC 3.6.1.31). Catalysed by phosphoribosyl-ATP pyrophosphohydrolase: SD421_05280.
(3) Phosphoribosyl-AMP <=> 5-(5-Phospho-D-ribosylaminoformimino)-1-(5-phosphoribosyl)-imidazole-4-carboxamide. Phosphoribosyl-AMP + H2O <=> 5-(5-Phospho-D-ribosylaminoformimino)-1-(5-phosphoribosyl)-imidazole-4-carboxamide (R04037, EC 3.5.4.19). Catalysed by phosphoribosyl-AMP cyclohydrolase: hisI (SD421_11025).
(4) 5-(5-Phospho-D-ribosylaminoformimino)-1-(5-phosphoribosyl)-imidazole-4-carboxamide <=> N-(5'-Phospho-D-1'-ribulosylformimino)-5-amino-1-(5''-phospho-D-ribosyl)-4-imidazolecarboxamide (R04640, EC 5.3.1.16). Catalysed by phosphoribosylformimino-5-aminoimidazole carboxamide ribotide isomerase: hisA (SD421_05265).
(5) N-(5'-Phospho-D-1'-ribulosylformimino)-5-amino-1-(5''-phospho-D-ribosyl)-4-imidazolecarboxamide <=> D-erythro-1-(Imidazol-4-yl)glycerol 3-phosphate. N-(5'-Phospho-D-1'-ribulosylformimino)-5-amino-1-(5''-phospho-D-ribosyl)-4-imidazolecarboxamide + L-Glutamine <=> D-erythro-1-(Imidazol-4-yl)glycerol 3-phosphate + 1-(5'-Phosphoribosyl)-5-amino-4-imidazolecarboxamide + L-Glutamate (R04558, EC 4.3.2.10). Catalysed by imidazole glycerol-phosphate synthase subunit HisF: hisF (SD421_05270); imidazole glycerol-phosphate synthase subunit HisH: hisH (SD421_05260).
(6) D-erythro-1-(Imidazol-4-yl)glycerol 3-phosphate <=> 3-(Imidazol-4-yl)-2-oxopropyl phosphate. D-erythro-1-(Imidazol-4-yl)glycerol 3-phosphate <=> 3-(Imidazol-4-yl)-2-oxopropyl phosphate + H2O (R03457, EC 4.2.1.19). Catalysed by imidazoleglycerol-phosphate dehydratase: hisB (SD421_05255).
(7) 3-(Imidazol-4-yl)-2-oxopropyl phosphate <=> L-Histidinol phosphate. L-Histidinol phosphate + 2-Oxoglutarate <=> 3-(Imidazol-4-yl)-2-oxopropyl phosphate + L-Glutamate (R03243, EC 2.6.1.9). Catalysed by histidinol-phosphate aminotransferase: hisC (SD421_16070).
(8) L-Histidinol phosphate <=> L-Histidinol. Reaction R03013.
(9) L-Histidinol <=> L-Histidinal. L-Histidinol + NAD+ <=> L-Histidinal + NADH + H+ (R03012, EC 1.1.1.23). Catalysed by histidinol dehydrogenase: hisD (SD421_13205).
(10) L-Histidinal <=> L-Histidine. L-Histidinal + H2O + NAD+ <=> L-Histidine + NADH + H+ (R01163, EC 1.1.1.23). Catalysed by histidinol dehydrogenase: hisD.

Pentose phosphate pathway (Pentose phosphate cycle) (module M00004, partly present)
(1) beta-D-Glucose 6-phosphate <=> D-Glucono-1,5-lactone 6-phosphate. Reaction R02736 (zwf), as in step 1 of module M00008. Alternatively: beta-D-Glucose 6-phosphate + NAD+ <=> D-Glucono-1,5-lactone 6-phosphate + NADH + H+ (R10907, EC 1.1.1.363). Catalysed by glucose-6-phosphate 1-dehydrogenase: zwf.
(2) D-Glucono-1,5-lactone 6-phosphate <=> 6-Phospho-D-gluconate. Reaction R02035.
(3) 6-Phospho-D-gluconate <=> D-Ribulose 5-phosphate. Reaction R01528 or R10221.
(4) D-Ribulose 5-phosphate <=> D-Xylulose 5-phosphate. Reaction R01529 (rpe), as in step 4 of module M00007.
(5) From the product of step 3: D-Ribulose 5-phosphate <=> D-Ribose 5-phosphate. Reaction R01056 (rpiB), as in step 5 of module M00007.
(6) D-Ribose 5-phosphate + D-Xylulose 5-phosphate <=> Sedoheptulose 7-phosphate + D-Glyceraldehyde 3-phosphate. Reaction R01641 (tkt), as in step 3 of module M00007.
(7) Sedoheptulose 7-phosphate + D-Glyceraldehyde 3-phosphate <=> D-Erythrose 4-phosphate + D-Fructose 6-phosphate. Reaction R08575 (fsa), as in step 2 of module M00007.
(8) D-Erythrose 4-phosphate + D-Xylulose 5-phosphate <=> D-Fructose 6-phosphate + D-Glyceraldehyde 3-phosphate. Reaction R01067 (tkt), as in step 1 of module M00007.
(9) D-Fructose 6-phosphate <=> alpha-D-Glucose 6-phosphate. alpha-D-Glucose 6-phosphate <=> D-Fructose 6-phosphate (R13199, EC 5.3.1.9). Catalysed by glucose-6-phosphate isomerase: pgi (SD421_08535).
(10) alpha-D-Glucose 6-phosphate <=> beta-D-Glucose 6-phosphate (R02739, EC 5.3.1.9). Catalysed by glucose-6-phosphate isomerase: pgi.

Glycolysis (Embden-Meyerhof pathway), glucose => pyruvate (module M00001, partly present)
(1) alpha-D-Glucose <=> alpha-D-Glucose 6-phosphate. ATP + alpha-D-Glucose <=> ADP + alpha-D-Glucose 6-phosphate (R01786, EC 2.7.1.2). Catalysed by glucokinase: glk (SD421_14770).
(2) alpha-D-Glucose 6-phosphate <=> D-Fructose 6-phosphate. Reaction R13199 (pgi), as in step 9 of module M00004.
(3) D-Fructose 6-phosphate <=> D-Fructose 1,6-bisphosphate. Reaction R00756 or R05805.
(4) D-Fructose 1,6-bisphosphate <=> Glycerone phosphate + D-Glyceraldehyde 3-phosphate. Reaction R01068 (SD421_11750), as in step 7 of module M00003.
(5) Glycerone phosphate <=> D-Glyceraldehyde 3-phosphate. Reaction R01015 (tpiA), as in step 6 of module M00003.
(6) D-Glyceraldehyde 3-phosphate <=> 3-Phospho-D-glyceroyl phosphate. Reaction R01061 (gap), as in step 5 of module M00003.
(7) 3-Phospho-D-glyceroyl phosphate <=> 3-Phospho-D-glycerate. Reaction R01512 (SD421_11780), as in step 4 of module M00003.
(8) 3-Phospho-D-glycerate <=> 2-Phospho-D-glycerate. Reaction R01518 (gpmA), as in step 3 of module M00003.
(9) 2-Phospho-D-glycerate <=> Phosphoenolpyruvate. Reaction R00658 (eno), as in step 2 of module M00003.
(10) Phosphoenolpyruvate <=> Pyruvate. ATP + Pyruvate <=> ADP + Phosphoenolpyruvate (R00200, EC 2.7.1.40). Catalysed by pyruvate kinase: pyk (SD421_04310).

Methionine biosynthesis, aspartate => homoserine => methionine (module M00017, partly present)
(1) L-Aspartate <=> 4-Phospho-L-aspartate. Reaction R00480 (SD421_04375), as in step 1 of module M00016.
(2) 4-Phospho-L-aspartate <=> L-Aspartate 4-semialdehyde. Reaction R02291 (SD421_09615), as in step 2 of module M00016.
(3) L-Aspartate 4-semialdehyde <=> L-Homoserine. Reaction R01773 (SD421_01945), as in step 3 of module M00018. Alternatively: Reaction R01775 (SD421_01945), as in step 3 of module M00018.
